GCA_000012845.1 (dienerlab/2026_strain_course): pyruvate fermentation to butanoate
Organism: an organism or community that the file does not name
3 reactions and 1 gene.

- ATP + Butyrate <=> ADP + Butanoylphosphate in the cytosol. ATP:butanoate 1-phosphotransferase (EC 2.7.2.7, 2.7.2.1, 2.7.2.15, 2.7.2.14), no gene assigned. KEGG R01688; MetaNetX MNXR107122.
- H+ + ATP + Isobutyrate <=> ADP + 2-Methylpropionyl phosphate in the cytosol. ATP:branched-chain-fatty-acid 1-phosphotransferase (EC 2.7.2.7, 2.7.2.1, 2.7.2.15, 2.7.2.14), no gene assigned. KEGG R04002; MetaNetX MNXR108581.
- 2 NADH + 2 Oxidizedferredoxin + Crotonyl-CoA => 2 NAD + Butyryl-CoA + 2 Reducedferredoxin in the cytosol. Butyryl-CoA dehydrogenase (Etf complex) (EC 1.3.1.109), encoded by CP000140_1_462.